One subsystem of universe_archaea (cdanielmachado/carveme), a genome-scale metabolic model of an organism or community that the file does not name: 8 reactions.
The model file names no subsystems; reactions are grouped by the subsystem or pathway that their identifiers have in BiGG, VMH, KEGG or MetaCyc, so a group may be only a fragment of its pathway.

reaction | equation | compartment | EC | gene rule | PMID
2-dehydro-3-deoxy-phosphogluconate aldolase | 4 Hydroxy 2 oxoglutarate <-> Glyoxylate + Pyruvate | cytosol | 4.1.3.16, 4.1.3.42 | - | -
Glyoxylate oxidase | Glyoxylate + H2O + NAD+ -> 2 H+ + NADH + Oxalate | cytosol | - | - | -
Glyoxylate dehydrogenase | Glyoxylate + H2O + O2 -> Hydrogen peroxide + H+ + Oxalate | cytosol | 1.2.3.5 | - | -
Serine-glyoxilate aminotransferase | Glyoxylate + L-Serine <-> Glycine + Hydroxypyruvate | cytosol | 2.6.1.45 | - | -
Glycine oxidase | Glycine + H2O + O2 -> Glyoxylate + Hydrogen peroxide + Ammonium | cytosol | 1.4.3.19, 1.4.3.3 | - | -
Glycolate oxidase | Glycolate + O2 -> Glyoxylate + Hydrogen peroxide | cytosol | 1.1.3.15 | - | -
(3R)-3-Hydroxybutanoyl-CoA hydro-lyase | (R)-3-Hydroxybutyryl-CoA <-> Crotonoyl-CoA + H2O | cytosol | 4.2.1.55 | - | -
Tartronate semialdehyde reductase (NADP) | 2-Hydroxy-3-oxopropanoate + H+ + NADPH -> (R)-Glycerate + NADP+ | cytosol | - | - | -

Subsystem: Glyoxylate and dicarboxylate metabolism